714.700 (emmamglass/ProbioticsAndWomensHealth): Cysteine and methionine metabolism
Organism: Aggregatibacter actinomycetemcomitans
25 reactions and 20 genes.
The model file names no subsystems; reactions are grouped by the subsystem or pathway that their identifiers have in BiGG, VMH, KEGG or MetaCyc, so a group may be only a fragment of its pathway.
The model names genes by KEGG entries, such as aat:D11S_1114. These are probably homologs, not this organism's own genes.

1. (R)-2-hydroxyacid:NAD+ oxidoreductase, EC 1.1.1.272, 1.1.1.337
   (2R)-3-Sulfolactate + NAD <-> 3-Sulfopyruvate + NADH + H+  (cytosol)
   Genes: aat:D11S_1114

2. L-Cysteate:2-oxoglutarate aminotransferase, EC 2.6.1.1
   L-Cysteate + 2-Oxoglutarate <-> L-Glutamate + 3-Sulfopyruvate  (cytosol)
   Genes: aao:ANH9381_1687

3. 3-Sulfino-L-Alanine:2-Oxoglutarate Aminotransferase, EC 2.6.1.1
   3-Sulfinoalanine + 2-Oxoglutarate <-> 3-Sulfinopyruvate + L-Glutamate  (cytosol)
   Genes: aao:ANH9381_1687

4. CGT, EC 2.6.1.1, 2.6.1.3
   Mercaptopyruvate + L-Glutamate <-> 2-Oxoglutarate + L-Cysteine  (cytosol)
   Genes: aao:ANH9381_1687

5. L-Cysteine Hydrogen-Sulfide-Lyase (Deaminating; Pyruvate-Forming), EC 4.1.99.1, 4.4.1.1, 4.4.1.28
   H2O + L-Cysteine -> NH3 + Pyruvate + H+ + H2S  (cytosol)
   Genes: aat:D11S_0342 or aat:D11S_0917

6. L-Cystine L-Cysteine-Lyase (Deaminating), EC 4.4.1.1, 4.4.1.8
   L-Cystine + H2O <-> Thiocysteine + NH3 + Pyruvate  (cytosol)
   Genes: aat:D11S_0342 or aat:D11S_0917

7. Cysteine Synthase, EC 2.5.1.47, 2.5.1.65
   H2S + O-Acetyl-L-serine -> Acetate + L-Cysteine  (cytosol)
   Genes: aat:D11S_1533 or pfla:Pflav_073950

8. O-Acetyl-L-Homoserine Succinate-Lyase (Adding Cysteine), EC 2.5.1.48
   L-Cysteine + O-Acetyl-L-homoserine -> Acetate + H+ + Cystathionine  (cytosol)
   Genes: aat:D11S_1900

9. O-Succinylhomoserine (Thiol)-Lyase, EC 2.5.1.48, 4.2.99.9
   L-Cysteine + O-Succinyl-L-homoserine -> Succinate + H+ + (2R)-2-azaniumyl-4-{[(2R)-2-azaniumyl-2-carboxylatoethyl]sulfanyl}butanoate  (cytosol)
   Genes: aat:D11S_1900

10. Beta-cystathionase, EC 4.4.1.8
   (2R)-2-azaniumyl-4-{[(2R)-2-azaniumyl-2-carboxylatoethyl]sulfanyl}butanoate + H2O -> NH3 + Pyruvate + Homocysteine  (cytosol)
   Genes: aat:D11S_0342 or aat:D11S_0917

11. 5-Methyltetrahydrofolate:L-homocysteine S-methyltransferase, EC 2.1.1.13
   Homocysteine + 5-Methyltetrahydrofolate <-> Tetrahydrofolate + L-Methionine  (cytosol)
   Genes: daa:AKL17_2636

12. Methionine Adenosyltransferase, EC 2.5.1.6
   H2O + ATP + L-Methionine -> Phosphate + PPi + S-Adenosyl-L-methionine + H+  (cytosol)
   Genes: aat:D11S_2022

13. DNA (cytosine-5-)-methyltransferase, EC 2.1.1.37
   DNA cytosine + S-Adenosyl-L-methionine <-> DNA 5-methylcytosine + S-Adenosyl-homocysteine + H+  (cytosol)
   Genes: echg:FY206_05140 or dit:C3V38_08255 or plh:VT85_23895

14. S-Adenosyl-L-homocysteine homocysteinylribohydrolase, EC 3.2.2.9
   H2O + S-Adenosyl-homocysteine <-> S-Ribosylhomocysteine + Adenine  (cytosol)
   Genes: aat:D11S_1086

15. 5'-methylthioadenosine nucleosidase, EC 3.2.2.16, 3.2.2.9
   5-Methylthioadenosine + H2O <-> 5-Methylthio-D-ribose + Adenine  (cytosol)
   Genes: aat:D11S_1086

16. S-(5-deoxy-D-ribos-5-yl)-L-homocysteine homocysteine-lyase[(4S)-4,5-dihydroxypentan-2,3-dione-forming], EC 4.4.1.21
   S-Ribosylhomocysteine -> N-(3-Oxododecanoyl)homoserine lactone + Homocysteine  (cytosol)
   Genes: aat:D11S_0183

17. 5-Methyltetrahydropteroyltriglutamate---Homocysteine S-Methyltransferase, EC 2.1.1.14
   Homocysteine + 5-Methyltetrahydropteroyltri-L-glutamate -> L-Methionine + Tetrahydropteroyltri-L-glutamate  (cytosol)
   Genes: aat:D11S_1636

18. L-Methionine methanethiol-lyase (deaminating), EC 4.4.1.11
   H2O + L-Methionine -> MTTL + NH3 + 2-Oxobutyrate  (cytosol)
   Genes: cbi:CLJ_B0032

19. Homoserine O-Succinyltransferase, EC 2.3.1.46
   L-Homoserine + Succinyl-CoA -> O-Succinyl-L-homoserine + CoA  (cytosol)
   Genes: aah:CF65_02004

20. METBALT-RXN, EC 2.5.1.48, 4.3.1.-
   H2O + O-Succinyl-L-homoserine -> NH3 + Succinate + H+ + 2-Oxobutyrate  (cytosol)
   Genes: aat:D11S_1900

21. Acetyl-CoA:L-homoserine O-acetyltransferase, EC 2.3.1.31
   Acetyl-CoA + L-Homoserine -> O-Acetyl-L-homoserine + CoA  (cytosol)
   Genes: aah:CF65_02004

22. L-Serine hydro-lyase (deaminating), EC 4.3.1.17
   L-Serine <-> Dehydroalanine + H2O  (cytosol)
   Genes: aat:D11S_2025

23. Serine Acetyltransferase, EC 2.3.1.30
   Acetyl-CoA + L-Serine <-> CoA + O-Acetyl-L-serine  (cytosol)
   Genes: aat:D11S_0307

24. Putrescine Aminopropyltransferase, EC 2.5.1.16
   S-Adenosylmethioninamine + Putrescine <-> H+ + 5-Methylthioadenosine + Spermidine  (cytosol)
   Genes: rbt:NOVO_00675

25. S-Adenosylmethioninamine:Spermidine 3-Aminopropyltransferase, EC 2.5.1.16, 2.5.1.22
   Spermine + H+ + 5-Methylthioadenosine <-> Spermidine + S-Adenosylmethioninamine  (cytosol)
   Genes: rbt:NOVO_00675

Genes: aat:D11S_1114, daa:AKL17_2636, echg:FY206_05140, dit:C3V38_08255, plh:VT85_23895, aat:D11S_0183, aat:D11S_2022, aah:CF65_02004, aao:ANH9381_1687, aat:D11S_2025, cbi:CLJ_B0032, aat:D11S_1533, pfla:Pflav_073950, aat:D11S_0342, aat:D11S_0917, aat:D11S_0307, aat:D11S_1086, rbt:NOVO_00675, aat:D11S_1900, aat:D11S_1636